2-Oxocarboxylic acid metabolism - Bartonella machadoae
KEGG pathway bmac01210
Organism: Bartonella machadoae (Prokaryotes > Bacteria > Alphaproteobacteria > Bartonella)
Genes are placed on KEGG's reference pathway by orthology. The organism may not use every step.
Class: Pathway map

2-Oxocarboxylic acids, also called 2-oxo acids and alpha-keto acids, are the most elementary set of metabolites that includes pyruvate (2-oxopropanoate), 2-oxobutanoate, oxaloacetate (2-oxosuccinate) and 2-oxoglutarate. This diagram illustrates the architecture of chain extension and modification reaction modules for 2-oxocarboxylic acids. The chain extension module RM001 is a tricarboxylic pathway where acetyl-CoA derived carbon is used to extend the chain length by one. The chain modification modules RM002 (including RM032) and RM033, together with a reductive amination step (RC00006 or RC00036), generate basic and branched-chain amino acids, respectively. The modification module RM030 is used in the biosynthesis of glucosinolates, a class of plant secondary metabolites, for conversion to oxime followed by addition of thio-glucose moiety. Furthermore, the chain extension from 2-oxoadipate to 2-oxosuberate is followed by coenzyme B biosynthesis in methonogenic archaea.

Citrate cycle, first carbon oxidation, oxaloacetate => 2-oxoglutarate (module M00010, complete in this genome)
1. Oxaloacetate + Acetyl-CoA => Citrate. Citrate + CoA <=> Acetyl-CoA + H2O + Oxaloacetate (R00351, EC 2.3.3.1). Catalysed by citrate synthase: gltA (LNM86_02445).
2. Citrate => Isocitrate. Citrate <=> cis-Aconitate + H2O (R01325, EC 4.2.1.3). Catalysed by aconitate hydratase A / 2-methylisocitrate dehydratase: acnA (LNM86_12715). Then: Isocitrate <=> cis-Aconitate + H2O (R01900, EC 4.2.1.3). Catalysed by aconitate hydratase A / 2-methylisocitrate dehydratase: acnA. Alternatively: Citrate <=> Isocitrate (R01324, EC 4.2.1.3). Catalysed by aconitate hydratase A / 2-methylisocitrate dehydratase: acnA.
3. Isocitrate => 2-Oxoglutarate. Isocitrate + NADP+ <=> Oxalosuccinate + NADPH + H+ (R01899, EC 1.1.1.42). Catalysed by isocitrate dehydrogenase: LNM86_05050. Then: Oxalosuccinate <=> 2-Oxoglutarate + CO2 (R00268, EC 1.1.1.42). Catalysed by isocitrate dehydrogenase: LNM86_05050. Alternatively: Isocitrate + NADP+ <=> 2-Oxoglutarate + CO2 + NADPH + H+ (R00267, EC 1.1.1.42). Catalysed by isocitrate dehydrogenase: LNM86_05050.

Ornithine biosynthesis, glutamate => ornithine (module M00028, complete in this genome)
1. L-Glutamate => N-Acetyl-L-glutamate. Acetyl-CoA + L-Glutamate <=> CoA + N-Acetyl-L-glutamate (R00259, EC 2.3.1.1). Catalysed by glutamate N-acetyltransferase / amino-acid N-acetyltransferase: argJ (LNM86_01200).
2. N-Acetyl-L-glutamate => N-Acetyl-L-glutamate 5-phosphate. ATP + N-Acetyl-L-glutamate <=> ADP + N-Acetyl-L-glutamate 5-phosphate (R02649, EC 2.7.2.8). Catalysed by acetylglutamate kinase: argB (LNM86_12465).
3. N-Acetyl-L-glutamate 5-phosphate => N-Acetyl-L-glutamate 5-semialdehyde. N-Acetyl-L-glutamate 5-semialdehyde + Orthophosphate + NADP+ <=> N-Acetyl-L-glutamate 5-phosphate + NADPH + H+ (R03443, EC 1.2.1.38). Catalysed by N-acetyl-gamma-glutamyl-phosphate reductase: argC (LNM86_05750).
4. N-Acetyl-L-glutamate 5-semialdehyde => N-Acetylornithine. N-Acetylornithine + 2-Oxoglutarate <=> N-Acetyl-L-glutamate 5-semialdehyde + L-Glutamate (R02283, EC 2.6.1.11). Catalysed by acetylornithine/N-succinyldiaminopimelate aminotransferase: LNM86_12670.
5. N-Acetylornithine => L-Ornithine. N-Acetylornithine + L-Glutamate <=> L-Ornithine + N-Acetyl-L-glutamate (R02282, EC 2.3.1.35). Catalysed by glutamate N-acetyltransferase / amino-acid N-acetyltransferase: argJ.

Valine/isoleucine biosynthesis, pyruvate => valine / 2-oxobutanoate => isoleucine (module M00019, partly present)
1. Pyruvate => (S)-2-Acetolactate. (S)-2-Acetolactate + CO2 <=> 2 Pyruvate (R00226, EC 2.2.1.6). Catalysed by acetolactate synthase I/II/III large subunit: LNM86_08365.
2. (S)-2-Acetolactate <=> 3-Hydroxy-3-methyl-2-oxobutanoic acid (R05071, EC 1.1.1.86). Catalysed by ketol-acid reductoisomerase: ilvC (LNM86_04400).
3. 3-Hydroxy-3-methyl-2-oxobutanoic acid => (R)-2,3-Dihydroxy-3-methylbutanoate. (R)-2,3-Dihydroxy-3-methylbutanoate + NADP+ <=> 3-Hydroxy-3-methyl-2-oxobutanoic acid + NADPH + H+ (R04440, EC 1.1.1.86). Catalysed by ketol-acid reductoisomerase: ilvC.
  Alternative to steps 2-3: (S)-2-Acetolactate => (R)-2,3-Dihydroxy-3-methylbutanoate. (R)-2,3-Dihydroxy-3-methylbutanoate + NADP+ <=> (S)-2-Acetolactate + NADPH + H+ (R04439, EC 1.1.1.86). Catalysed by ketol-acid reductoisomerase: ilvC.
4. (R)-2,3-Dihydroxy-3-methylbutanoate => 3-Methyl-2-oxobutanoic acid. (R)-2,3-Dihydroxy-3-methylbutanoate <=> 3-Methyl-2-oxobutanoic acid + H2O (R04441, EC 4.2.1.9). Catalysed by dihydroxy-acid dehydratase: ilvD (LNM86_12625).
5. 3-Methyl-2-oxobutanoic acid <=> L-Valine. L-Valine + 2-Oxoglutarate <=> 3-Methyl-2-oxobutanoic acid + L-Glutamate (R01214, EC 2.6.1.42). Catalysed by branched-chain amino acid aminotransferase: LNM86_05075.
6. New starting compound: 2-Oxobutanoate => (S)-2-Aceto-2-hydroxybutanoate. Pyruvate + 2-Oxobutanoate <=> (S)-2-Aceto-2-hydroxybutanoate + CO2 (R08648, EC 2.2.1.6). Catalysed by acetolactate synthase I/II/III large subunit: LNM86_08365.
7. (S)-2-Aceto-2-hydroxybutanoate <=> (R)-3-Hydroxy-3-methyl-2-oxopentanoate (R05069, EC 1.1.1.86). Catalysed by ketol-acid reductoisomerase: ilvC.
8. (R)-3-Hydroxy-3-methyl-2-oxopentanoate => (R)-2,3-Dihydroxy-3-methylpentanoate. (R)-2,3-Dihydroxy-3-methylpentanoate + NADP+ <=> (R)-3-Hydroxy-3-methyl-2-oxopentanoate + NADPH + H+ (R05068, EC 1.1.1.86). Catalysed by ketol-acid reductoisomerase: ilvC.
9. (R)-2,3-Dihydroxy-3-methylpentanoate => (S)-3-Methyl-2-oxopentanoic acid. (R)-2,3-Dihydroxy-3-methylpentanoate <=> (S)-3-Methyl-2-oxopentanoic acid + H2O (R05070, EC 4.2.1.9). Catalysed by dihydroxy-acid dehydratase: ilvD.
10. (S)-3-Methyl-2-oxopentanoic acid <=> L-Isoleucine. L-Isoleucine + 2-Oxoglutarate <=> (S)-3-Methyl-2-oxopentanoic acid + L-Glutamate (R02199, EC 2.6.1.42). Catalysed by branched-chain amino acid aminotransferase: LNM86_05075.

Further reactions
  L-Aspartate => 4-Phospho-L-aspartate. ATP + L-Aspartate <=> ADP + 4-Phospho-L-aspartate (R00480, EC 2.7.2.4). Catalysed by aspartate kinase: LNM86_02000.
  4-Phospho-L-aspartate => L-Aspartate 4-semialdehyde. L-Aspartate 4-semialdehyde + Orthophosphate + NADP+ <=> 4-Phospho-L-aspartate + NADPH + H+ (R02291, EC 1.2.1.11). Catalysed by aspartate-semialdehyde dehydrogenase: LNM86_07990.
  Links 2-Oxoglutarate + L-Phenylalanine and L-Glutamate + Phenylpyruvate. L-Phenylalanine + 2-Oxoglutarate <=> Phenylpyruvate + L-Glutamate (R00694, EC 2.6.1.1). Catalysed by aspartate aminotransferase: LNM86_08800.
  Links 2-Oxoglutarate + L-Tyrosine and L-Glutamate + 3-(4-Hydroxyphenyl)pyruvate. L-Tyrosine + 2-Oxoglutarate <=> 3-(4-Hydroxyphenyl)pyruvate + L-Glutamate (R00734, EC 2.6.1.1). Catalysed by aspartate aminotransferase: LNM86_08800.
  2-Oxoglutarate => Succinyl-CoA. 2-Oxoglutarate + CoA + NAD+ <=> Succinyl-CoA + CO2 + NADH + H+ (R08549, EC 1.2.1.105). Catalysed by 2-oxoglutarate dehydrogenase E1 component: LNM86_11980; dihydrolipoyl dehydrogenase: lpdA (LNM86_02130), lpdA (LNM86_11970); 2-oxoglutarate dehydrogenase E2 component (dihydrolipoamide succinyltransferase): odhB (LNM86_11975).
  2-Oxoadipate => Glutaryl-CoA. 2-Oxoadipate + CoA + NAD+ <=> Glutaryl-CoA + CO2 + NADH + H+ (R01933, EC 1.2.1.-). Catalysed by dihydrolipoyl dehydrogenase: lpdA; 2-oxoglutarate dehydrogenase E2 component (dihydrolipoamide succinyltransferase): odhB.
  Pyruvate => Acetyl-CoA. Pyruvate + CoA + NAD+ <=> Acetyl-CoA + CO2 + NADH + H+ (R00209, EC 1.2.1.104). Catalysed by pyruvate dehydrogenase E1 component subunit alpha: pdhA (LNM86_02115); pyruvate dehydrogenase E1 component subunit beta: LNM86_02120; dihydrolipoyl dehydrogenase: lpdA; pyruvate dehydrogenase E2 component (dihydrolipoyllysine-residue acetyltransferase): LNM86_02125.
  3-Methyl-2-oxobutanoic acid => 2-Methylpropanoyl-CoA. 3-Methyl-2-oxobutanoic acid + CoA + NAD+ <=> 2-Methylpropanoyl-CoA + CO2 + NADH + H+ (R01210, EC 1.2.1.25). Catalysed by dihydrolipoyl dehydrogenase: lpdA.
  2-Oxobutanoate <=> (S)-2-Aminobutanoate. (S)-2-Aminobutanoate + 2-Oxoglutarate <=> 2-Oxobutanoate + L-Glutamate (R10991, EC 2.6.1.42). Catalysed by branched-chain amino acid aminotransferase: LNM86_05075.
  (S)-3-Methyl-2-oxopentanoic acid => (S)-2-Methylbutanoyl-CoA. (S)-3-Methyl-2-oxopentanoic acid + CoA + NAD+ <=> (S)-2-Methylbutanoyl-CoA + CO2 + NADH + H+ (R03171, EC 1.2.1.25). Catalysed by dihydrolipoyl dehydrogenase: lpdA.
  Oxaloacetate <=> L-Aspartate. L-Aspartate + 2-Oxoglutarate <=> Oxaloacetate + L-Glutamate (R00355, EC 2.6.1.1). Catalysed by aspartate aminotransferase: LNM86_08800.
  4-Methyl-2-oxopentanoate <=> L-Leucine. L-Leucine + 2-Oxoglutarate <=> 4-Methyl-2-oxopentanoate + L-Glutamate (R01090, EC 2.6.1.42). Catalysed by branched-chain amino acid aminotransferase: LNM86_05075.
  4-Methyl-2-oxopentanoate => 3-Methylbutanoyl-CoA. 4-Methyl-2-oxopentanoate + CoA + NAD+ <=> 3-Methylbutanoyl-CoA + CO2 + NADH + H+ (R01651, EC 1.2.1.25). Catalysed by dihydrolipoyl dehydrogenase: lpdA.
  Links 2-Oxo-5-methylthiopentanoic acid and Homomethionine. 2-Oxo-5-methylthiopentanoic acid + L-Amino acid <=> Homomethionine + 2-Oxo acid (R08622, EC 2.6.1.-). Catalysed by branched-chain amino acid aminotransferase: LNM86_05075.
  Links 2-Oxo-6-methylthiohexanoic acid and Dihomomethionine. 2-Oxo-6-methylthiohexanoic acid + L-Amino acid <=> Dihomomethionine + 2-Oxo acid (R08626, EC 2.6.1.-). Catalysed by branched-chain amino acid aminotransferase: LNM86_05075.

Modules complete in this genome
  Ornithine biosynthesis, glutamate => ornithine (M00028)
  Citrate cycle, first carbon oxidation, oxaloacetate => 2-oxoglutarate (M00010)
  Citrate cycle, second carbon oxidation, 2-oxoglutarate => oxaloacetate (M00011)
  Pyruvate oxidation, pyruvate => acetyl-CoA (M00307)

Related pathways
  Citrate cycle (TCA cycle); Arginine biosynthesis; Alanine, aspartate and glutamate metabolism; Glycine, serine and threonine metabolism; Cysteine and methionine metabolism; Valine, leucine and isoleucine biosynthesis; Lysine biosynthesis; Lysine degradation; Pyruvate metabolism; Propanoate metabolism; Methane metabolism
